Proline in an organism or community that the file does not name
Subsystem of MM130.1 (migp11/consistency-analysis), a genome-scale metabolic model of an organism or community that the file does not name. It holds 4 reactions and 1 gene.

1. Na+:proline symport (rxn05221)
   L-Proline [extracellular] + Na+ [extracellular] <=> Na+ [cytosol] + L-Proline [cytosol]
   Genes: GENE

2. L-proline transport in via proton symport (rxn05638)
   L-Proline [extracellular] + H+ [extracellular] <=> H+ [cytosol] + L-Proline [cytosol]
   Genes: GENE

3. EX_pro_L_e (rxn10945)
   L-Proline [extracellular] <=> L-Proline [cytosol]
   Genes: GENE

4. D-Amino acid dehydrogenase (rxn08291), EC 1.4.99.1
   D-Alanine + FAD + H2O <=> FADH2 + Pyruvate + NH3  (cytosol)
   Genes: GENE